One subsystem of Lactobacillus rhamnosus strain Lrh29 (Tjmoutinho/Lactobacillus), a genome-scale metabolic model of Lacticaseibacillus rhamnosus: 6 reactions and 4 genes.
The model file names no subsystems; reactions are grouped by the subsystem or pathway that their identifiers have in BiGG, VMH, KEGG or MetaCyc, so a group may be only a fragment of its pathway.

1. D-erythrose 4-phosphate:NAD+ oxidoreductase, EC 1.2.1.72
   H2O + NAD + D-Erythrose4-phosphate → NADH + 2 H+ + 4-Phosphoerythronate  (cytosol)
   Genes: 47715_._141_._peg_._2190

2. ATP:pyridoxal 5'-phosphotransferase, EC 2.7.1.35
   ATP + Pyridoxal ⇌ ADP + Pyridoxal phosphate + H+  (cytosol)
   Genes: 47715_._141_._peg_._966 or 47715_._141_._peg_._1960

3. O-Phospho-4-hydroxy-L-threonine phospho-lyase (adding water), EC 4.2.3.1
   H2O + 4-(Phosphonooxy)-threonine → Phosphate + 4-Hydroxy-L-threonine  (cytosol)
   Genes: 47715_._141_._peg_._1961

4. ATP:pyridoxine 5'-phosphotransferase, EC 2.7.1.-, 2.7.1.35
   ATP + Pyridoxol ⇌ ADP + H+ + Pyridoxine phosphate  (cytosol)
   Genes: 47715_._141_._peg_._966 or 47715_._141_._peg_._1960

5. ATP:pyridoxal 5'-phosphotransferase, EC 2.7.1.35
   ATP + PM ⇌ ADP + H+ + Pyridoxamine phosphate  (cytosol)
   Genes: 47715_._141_._peg_._966 or 47715_._141_._peg_._1960

6. Pyridoxal 5-phosphate synthase
   L-Glutamine + Glyceraldehyde3-phosphate + D-Ribulose5-phosphate → 3 H2O + Phosphate + Pyridoxal phosphate + L-Glutamate + H+  (cytosol)

Subsystem: Vitamin B6 metabolism